Lreu_LR7 (Lactobacillus_reuteri_MM41A_GEM), a genome-scale metabolic model of Limosilactobacillus reuteri: subsystems with one or two reactions
The model file names no subsystems; reactions are grouped by the subsystem or pathway that their identifiers have in BiGG, VMH, KEGG or MetaCyc, so a group may be only a fragment of its pathway.

1. 4 Aminobenzoate mitochondrial transport via diffusion
   4-Aminobenzoate [cytosol] <=> 4-Aminobenzoate [extracellular space]
Subsystem: Transport of unknown mechanism

1. Acetolactate decarboxylase, EC 4.1.1.5
   (S)-2-Acetolactate + H+ => R Acetoin + CO2  (cytosol)
   Genes: LLMG_RS07390_missing or DKZ33_00940
2. undecaprenol kinase
   ATP + Undecaprenol => ADP + H+ + Undecaprenyl phosphate  (cytosol)
   Genes: DKZ33_05055
Subsystem: Carbohydrate Metabolism

1. Deoxycytidine kinase, EC 2.7.1.145, 2.7.1.213, 2.7.1.74
   ATP + Deoxycytidine <=> ADP + DCMP + H+  (cytosol)
   Genes: DKZ33_07480
2. Deoxyinosine kinase
   ATP + Deoxyinosine => ADP + DIMP  (cytosol)
   Genes: DKZ33_10400 or DKZ33_08215
Subsystem: Nucleotides and nucleic acids

1. 4 amino 5 hydroxymethyl 2 methylpyrimidine synthetase
   5-amino-1-(5-phospho-D-ribosyl)imidazole + H2O => 4-Amino-5-hydroxymethyl-2-methylpyrimidine + Glycolaldehyde + 0.5 O2 + Phosphate  (cytosol)
   Genes: lp_3492_missing or lp_1072_missing or DKZ33_08855
2. Thiamine diphosphokinase, EC 2.7.6.2
   ATP + Thiamin => AMP + H+ + Thiamine diphosphate  (cytosol)
   Genes: DKZ33_01430
Subsystem: Thiamine metabolism

1. Phosphoribosylaminoimidazole carboxylase, EC 4.1.1.21
   5-amino-1-(5-phospho-D-ribosyl)imidazole + CO2 => 5-amino-1-(5-phospho-D-ribosyl)imidazole-4-carboxylate + H+  (cytosol)
   Genes: (DKZ33_00950 and DKZ33_00945) or (DKZ33_00835 and DKZ33_00945)
Subsystem: IMP Biosynthesis

1. alcohol dehydrogenase (propanol), EC 1.1.1.1, 1.1.1.2, 1.1.1.202
   NAD+ + 1-Propanol <=> H+ + NADH + Propanal  (cytosol)
   Genes: DKZ33_04105 or DKZ33_01930
Subsystem: 1 2 Propanediol Catabolism

1. Aldose reductase (methylglyoxal), EC 1.1.1.-
   H+ + Methylglyoxal + NADPH => Acetol cytosol + NADP+  (cytosol)
   Genes: (DKZ33_06855 or DKZ33_09220 or b0207_missing or b3001_missing) or DKZ33_07135
2. D-Lactaldehyde:NAD+ 1-oxidoreductase, EC 1.1.1.78, 1.1.1.79
   H+ + Methylglyoxal + NADH => D-Lactaldehyde + NAD+  (cytosol)
   Genes: DKZ33_07135
Subsystem: Methylglyoxal Metabolism

1. N-acetylmuramoyl-L-alanine amidase, EC 3.5.1.28
   N-Acetyl-D-muramoyl-L-alanine + H2O => N-Acetyl-D-muramoate + L-Alanine  (cytosol)
   Genes: DKZ33_02190 or DKZ33_02905
Subsystem: Peptidoglycan biosynthesis

1. S-adenosylmethione:2-demthylmenaquinone methyltransferase (menaquinone 7)
   2-Demethylmenaquinone 7 + S-Adenosyl-L-methionine + NADPH => S-Adenosyl-L-homocysteine + Menaquinol 7 + NADP+  (cytosol)
   Genes: DKZ33_06390
Subsystem: Coenzymes and prosthetic groups

1. L-arginine transport via ABC system, EC 3.6.3.21
   L-Arginine [extracellular space] + ATP [cytosol] + H2O [cytosol] => ADP [cytosol] + L-Arginine [cytosol] + H+ [cytosol] + Phosphate [cytosol]
   Genes: DKZ33_09160 or LAR_RS03930_missing
Subsystem: ATP-driven transport

1. ATP maintenance requirement, EC 3.6.1.15, 3.6.1.3, 3.6.1.5, 3.6.1.8, 3.6.3.1, 3.6.3.10, 3.6.3.11, 3.6.3.12, 3.6.3.14, 3.6.3.15, 3.6.3.16, 3.6.3.17, 3.6.3.18, 3.6.3.19, 3.6.3.2, 3.6.3.20, 3.6.3.21, 3.6.3.22, 3.6.3.23, 3.6.3.24, 3.6.3.25, 3.6.3.26, 3.6.3.27, 3.6.3.28, 3.6.3.29, 3.6.3.3, 3.6.3.30, 3.6.3.31, 3.6.3.32, 3.6.3.33, 3.6.3.34, 3.6.3.35, 3.6.3.36, 3.6.3.37, 3.6.3.38, 3.6.3.39, 3.6.3.4, 3.6.3.40, 3.6.3.41, 3.6.3.42, 3.6.3.43, 3.6.3.44, 3.6.3.46, 3.6.3.47, 3.6.3.48, 3.6.3.49, 3.6.3.5, 3.6.3.50, 3.6.3.51, 3.6.3.52, 3.6.3.53, 3.6.3.54, 3.6.3.6, 3.6.3.7, 3.6.3.8, 3.6.3.9, 3.6.4.1, 3.6.4.10, 3.6.4.11, 3.6.4.12, 3.6.4.13, 3.6.4.2, 3.6.4.3, 3.6.4.4, 3.6.4.5, 3.6.4.6, 3.6.4.7, 3.6.4.8, 3.6.4.9
   ATP + H2O => ADP + H+ + Phosphate  (cytosol)
   Genes: b0650_missing or DKZ33_01420
Subsystem: Biomass and maintenance functions

1. Cellobiose transport via PEPPyr PTS
   Cellobiose [extracellular space] + Phosphoenolpyruvate [cytosol] => 6-Phospho-beta-D-glucosyl-(1,4)-D-glucose [cytosol] + Pyruvate [cytosol]
   Genes: (((DKZ33_07015 and LLMG_RS02230_missing and LLMG_RS02225_missing and LLMG_RS02240_missing and DKZ33_07010) or (DKZ33_07015 and DKZ33_07010)) or ((DKZ33_07010 and b2715_missing and b2415_missing) or (b1737_missing and b1738_missing and b1736_missing and DKZ33_07010 and b2415_missing))) or ((((lp_3008_missing and lp_3009_missing and lp_3010_missing) or (lp_2780_missing and lp_2781_missing)) and DKZ33_07015 and DKZ33_01110) or (DKZ33_07015 and DKZ33_01110))
Subsystem: Transport, Inner Membrane

1. Menaquinol oxidase  71 protons
   2 H+ [cytosol] + Menaquinol 7 [cytosol] + 0.5 O2 [cytosol] => H2O [cytosol] + 2 H+ [extracellular space] + Menaquinone 7 [cytosol]
   Genes: ((DKZ33_02790 and LLMG_RS09330_missing and DKZ33_02800 and LLMG_RS09320_missing) or ((DKZ33_02800 and lp_1126_missing) and DKZ33_02790 and lp_1129_missing)) or (DKZ33_02790 or LAR_RS02685_missing or DKZ33_02800 or LAR_RS02695_missing) Closed in the default model.
2. NADH dehydrogenase  Menaquinone 7  no proton
   H+ + Menaquinone 7 + NADH => Menaquinol 7 + NAD+  (cytosol)
   Genes: (DKZ33_02780 or LLMG_RS08715_missing) or (DKZ33_02780 or lp_1069_missing) Closed in the default model.
Subsystem: Membrane bioenergetics

1. dihydroneopterin aldolase
   Dihydroneopterin [default] => 2 Amino 4 hydroxy 6 hydroxymethyl 7 8 dihydropteridine [cytosol] + Glycolaldehyde [cytosol]
   Genes: DKZ33_01185
Subsystem: Folate biosynthesis

1. GTP cyclohydrolase II
   GTP + 3 H2O => 2 5 Diamino 6 hydroxy 4 5 phosphoribosylamino pyrimidine + Formate + 2 H+ + Diphosphate  (cytosol)
   Genes: DKZ33_06630
2. Diaminohydroxyphosphoribosylaminopyrimidine deaminase
   2 5 Diamino 6 hydroxy 4 5 phosphoribosylamino pyrimidine + H2O + H+ => 5-Amino-6-(5'-phosphoribosylamino)uracil + Ammonium  (cytosol)
   Genes: DKZ33_06620
Subsystem: Riboflavin metabolism

1. Formylmethionine deformylase, EC 3.5.1.31
   N Formyl L methionine + H2O => Formate + L-Methionine  (cytosol)
   Genes: DKZ33_05565 or DKZ33_02745
2. ribosylhomocysteinase, EC 4.4.1.21
   H2O + S-Ribosyl-L-homocysteine => L-Homocysteine + D-Ribose  (cytosol)
   Genes: DKZ33_04990
Subsystem: Amino acids and related molecules

1. farnesyltranstransferase, EC 2.5.1.29
   Farnesyl diphosphate + Isopentenyl diphosphate => Geranylgeranyl diphosphate + Diphosphate  (cytosol)
   Genes: DKZ33_01355 or DKZ33_06380
2. Hydroxymethylglutaryl CoA synthase, EC 2.3.3.10
   CoA + H+ + Hydroxymethylglutaryl CoA <=> Acetoacetyl-CoA + Acetyl-CoA + H2O  (cytosol)
   Genes: DKZ33_00495
Subsystem: Cholesterol metabolism

1. glucose-1-phosphate phosphodismutase
   2 D-Glucose 1-phosphate => D-Glucose 1,6-bisphosphate + D-Glucose  (cytosol)
   Genes: DKZ33_06715
2. B phosphoglucomutase, EC 5.4.2.6
   Beta D glucose 6 phosphate <=> Beta D Glucose 1 phosphate  (cytosol)
   Genes: lp_0027_missing or DKZ33_06715
Subsystem: Carbohydrates and related molecules

1. glycerol-3-phosphate cytidylyltransferase, EC 2.7.7.39
   CTP + Glycerol 3-phosphate + H+ => CDPglycerol + Diphosphate  (cytosol)
   Genes: DKZ33_00560
2. trans-hexaprenyltranstransferase, EC 2.5.1.-
   all-trans-Hexaprenyl diphosphate + Isopentenyl diphosphate => All-trans-Heptaprenyl diphosphate + Diphosphate  (cytosol)
   Genes: DKZ33_06380
Subsystem: Teichoic acid biosynthesis

1. Galactose 1 phosphate uridylyltransferase, EC 2.7.7.10, 2.7.7.64
   Alpha-D-Galactose 1-phosphate + H+ + UTP <=> Diphosphate + UDPgalactose  (cytosol)
   Genes: DKZ33_06440
2. Raffinose galactohydrolase, EC 3.2.1, 3.2.1.22
   H2O [cytosol] + Raffinose [default] => D-Galactose [cytosol] + Sucrose [default]
   Genes: DKZ33_05245
Subsystem: Galactose metabolism

1. Glutamine synthetase, EC 6.3.1.2
   ATP + L-Glutamate + Ammonium => ADP + L-Glutamine + H+ + Phosphate  (cytosol)
   Genes: DKZ33_07175
2. Glutaminase, EC 1.4.1.13, 1.4.7.1, 3.5.1.2, 3.5.1.38, 4.3.3.6, 6.3.4.2, 6.3.5.2, 6.3.5.4, 6.3.5.5
   L-Glutamine + H2O => L-Glutamate + Ammonium  (cytosol)
   Genes: b0485_missing or DKZ33_07430
Subsystem: Glutamate metabolism

1. 4-aminobutyrate/glutamate antiport
   4-Aminobutanoate [cytosol] + L-Glutamate [extracellular space] <=> 4-Aminobutanoate [extracellular space] + L-Glutamate [cytosol]
   Genes: DKZ33_02835
Subsystem: Putative Transporters

1. aldehyde dehydrogenase (D-glyceraldehyde, NAD), EC 1.2.1.3
   D-Glyceraldehyde + H2O + NAD+ => (R)-Glycerate + 2 H+ + NADH  (cytosol)
   Genes: DKZ33_09510
2. glycerol dehydratase, EC 4.2.1.30
   Glycerol [cytosol] <=> 3_Hydroxypropanal [default] + H2O [cytosol]
   Genes: DKZ33_01875 or DKZ33_01895 or DKZ33_01855 or DKZ33_01880 or DKZ33_01860 or DKZ33_01870 or DKZ33_01865
Subsystem: Glycerolipid metabolism

1. glycerate kinase, EC 2.7.1.31
   ATP + (R)-Glycerate => 3-Phospho-D-glycerate + ADP + H+  (cytosol)
   Genes: DKZ33_10110
Subsystem: Glyoxylate Metabolism

1. histidine decarboxylase, EC 4.1.1.22, 4.1.1.28
   H+ + L-Histidine => CO2 + Histamine  (cytosol)
   Genes: DKZ33_07935
2. Phosphoribosylpyrophosphate synthetase, EC 2.7.6.1
   ATP + Alpha-D-Ribose 5-phosphate <=> AMP + H+ + 5-Phospho-alpha-D-ribose 1-diphosphate  (cytosol)
   Genes: (DKZ33_03325 or LLMG_RS10225_missing) or (DKZ33_03325 or DKZ33_00335)
Subsystem: Histidine metabolism

1. Maltose phosphorylase, EC 2.4.1.8
   Maltose + Phosphate <=> Beta D Glucose 1 phosphate + D-Glucose  (cytosol)
   Genes: ((DKZ33_06710 or LLMG_RS02310_missing) or (DKZ33_06710 or lp_0028_missing or lp_1730_missing or lp_3530_missing)) or (DKZ33_06710 or DKZ33_07585)
Subsystem: Starch and sucrose metabolism

1. NAPRTase (rev), EC 2.4.2.11
   H+ + Nicotinate + 5-Phospho-alpha-D-ribose 1-diphosphate => Nicotinate D-ribonucleotide + Diphosphate  (cytosol)
   Genes: (lp_2771_missing or DKZ33_07370) or (LAR_RS00810_missing or DKZ33_07370)
Subsystem: Nicotinate and nicotinamide metabolism

1. Phosphopantothenate-cysteine ligase, EC 6.3.2.5
   D-4'-Phosphopantothenate + CTP + L-Cysteine => N-((R)-4-Phosphopantothenoyl)-L-cysteine + CDP + H+ + Phosphate  (cytosol)
   Genes: DKZ33_01390
Subsystem: Vitamins and Cofactor Biosynthesis

1. Cob(I)yrinate a,c diamide <=>  Adenosyl cobyrinate a,c diamide
   ATP + Cob(I)yrinate a,c diamide + H2O => Adenosyl cobyrinate diamide + Phosphate + Diphosphate  (cytosol)
   Genes: DKZ33_01915 or LAR_RS09150_missing
Subsystem: Porphyrin and chlorophyll metabolism

1. D-sorbitol transport via PEP:Pyr PTS
   Phosphoenolpyruvate [cytosol] + D-Sorbitol [extracellular space] => Pyruvate [cytosol] + D-Sorbitol 6-phosphate [cytosol]
   Genes: (DKZ33_07015 and DKZ33_07010) or (((lp_3652_missing and lp_3653_missing and lp_3654_missing) or (lp_3618_missing and lp_3619_missing and lp_3620_missing)) and DKZ33_07015 and DKZ33_01110)
Subsystem: PEP-dependent transporter

1. selenocysteine lyase
   Reduced dithiothreitol + L-Selenocysteine => L-Alanine + Oxidized dithiothreitol + H+ + Selenide  (cytosol)
   Genes: DKZ33_02815 or DKZ33_00365 or DKZ33_04705
2. Selenophosphate synthase, EC 2.7.9.3
   ATP + H2O + Selenide => AMP + Phosphate + Selenophosphate  (cytosol)
   Genes: DKZ33_01655
Subsystem: Selenoamino acid metabolism

1. Tryptophan transaminase, EC 2.6.1.27
   2-Oxoglutarate + L-Tryptophan <=> L-Glutamate + Indolepyruvate  (cytosol)
   Genes: DKZ33_10490 or (DKZ33_09700 or lp_2684_missing)
Subsystem: Tryptophan metabolism

1. undecaprenyl-diphosphate synthase
   all-trans-Decaprenyl diphosphate + Isopentenyl diphosphate => Diphosphate + Undecaprenyl diphosphate  (cytosol)
   Genes: DKZ33_00555
Subsystem: Polyprenyl Metabolism